blankName (saracardoso/Metabolic_Models): Cholesterol metabolism
Organism: Homo sapiens
57 reactions and 31 genes.

reaction | equation | compartment | EC | gene rule | PMID
MAR01437 | acetoacetyl-CoA + acetyl-CoA + H2O → CoA + H+ + HMG-CoA | cytosol | 2.3.3.10 | HMGCS1 | 7913309, 11087424, 11108725, 1358203, 7893153
MAR01451 | (R)-5-diphosphomevalonate + ATP → ADP + CO2 + isopentenyl-pPP + Pi | cytosol | 4.1.1.33 | MVD | 8626466, 11108725, 12121718, 12520181, 12736493, 12913254, 14972328, 15467276, 17180682, 8626466, 9375384
MAR01457 | dimethylallyl-PP + isopentenyl-pPP → geranyl-PP + PPi | cytosol | 2.5.1.1, 2.5.1.10, 2.5.1.29 | GGPS1 or FDPS | 10026212, 9741684, 16684881, 11108725, 12121718, 17180682, 7295734, 8119922, 8188698
MAR01460 | geranyl-PP + isopentenyl-pPP → farnesyl-PP + PPi | cytosol | 2.5.1.1, 2.5.1.10, 2.5.1.29 | GGPS1 or FDPS | 10026212, 9741684, 16684881, 11108725, 12121718, 17180682, 7295734, 8119922, 8188698
MAR01531 | H+ + NADH + O2 + provitamin D3 → 27alpha-hydroxy-7-dehydrocholesterol + H2O + NAD+ | cytosol | 1.14.13.15 | CYP27A1 | 11254748, 12581873 Closed in the default model.
MAR01570 | H+ + NADPH + zymosterol → cholestenol + NADP+ | cytosol | 1.3.1.72 | DHCR24 | 12162789, 9291139, 9638657 Closed in the default model.
MAR01577 | HMG-CoA → acetoacetate + acetyl-CoA | mitochondria | 4.1.3.4 | HMGCL or HMGCLL1 | 8440722, 164460, 8440722 Closed in the default model.
MAR01576 | acetoacetate + ATP + CoA → acetoacetyl-CoA + AMP + PPi | mitochondria | 6.2.1.16 | AACS | 4073493
MAR03105 | acetoacetyl-CoA + CoA ⇌ 2 acetyl-CoA | peroxisome | 2.3.1.9 | ACAT2 | 10064897, 10806397, 1121274, 11330060, 15733928, 1679347, 16927236, 17236799, 1735445, 1979337, 3194209, 6131897, 6378901, 7911016, 8241273
MAR04630 | 2 H+ + HMG-CoA + 2 NADPH → (R)-mevalonate + CoA + 2 NADP+ | peroxisome | 1.1.1.34 | HMGCR | 10698924, 11108725, 12454262, 3745272, 3883347 Closed in the default model.
MAR01520: Mevalonate Kinase (ATP) | (R)-mevalonate + ATP → ADP + H+ + (R)-5-phosphomevalonate | peroxisome | 2.7.1.36 | MVK | 11111079
MAR01628: Phosphomevalonate Kinase | ATP + (R)-5-phosphomevalonate → ADP + (R)-5-diphosphomevalonate | peroxisome | 2.7.4.2 | PMVK | 11111079
MAR00441: Diphosphomevalonate Decarboxylase | ATP + (R)-5-diphosphomevalonate → ADP + CO2 + isopentenyl-pPP + Pi | peroxisome | 4.1.1.33 | MVD | 8188698
MAR00285: Dimethylallyltranstransferase | isopentenyl-pPP + dimethylallyl-PP → PPi + geranyl-PP | peroxisome | 2.5.1.1 | FDPS | 8188698
MAR01397: Geranyltranstransferase | isopentenyl-pPP + geranyl-PP → PPi + farnesyl-PP | peroxisome | 2.5.1.10 | FDPS | 8188698
MAR01468: Isopentenyl-Diphosphate D-Isomerase | isopentenyl-pPP ⇌ dimethylallyl-PP | peroxisome | 5.3.3.2 | IDI1 or IDI2 | 11111079
MAR01449: Hydroxymethylglutaryl Coenzyme A Lyase | HMG-CoA → acetyl-CoA + acetoacetate | peroxisome | 4.1.3.4 | HMGCL | 11111079
MAR01497: Cytochrome P450 Lanosterol 14-Alpha-Demethylase (NADP) | 2 H+ + lanosterol + 3 NADPH + 3 O2 → 4,4-dimethyl-5alpha-cholesta-8,14,24-trien-3beta-ol + formate + 4 H2O + 3 NADP+ | cytosol | 1.14.14.1 | CYP4F8 | 10405341
MAR01578: Cholesterol Monooxygenase | cholesterol + H+ + NADPH + O2 ⇌ H2O + NADP+ + 20-hydroxycholesterol | mitochondria | - | - | 1525048
MAR01715: Squalene Synthase | H+ + NADPH + 2 farnesyl-PP → NADP+ + 2 PPi + squalene | endoplasmic reticulum | 2.5.1.21 | FDFT1 | 1318747
MAR01714: Squalene Epoxidase, Endoplasmic Reticular (NADP) | H+ + NADPH + O2 + squalene → H2O + NADP+ + squalene 2,3-oxide | endoplasmic reticulum | 1.14.99.7 | SQLE | 1964954
MAR01498: Lanosterol Synthase | squalene 2,3-oxide → lanosterol | endoplasmic reticulum | 5.4.99.7 | LSS | 17925399, 17925400, 18830876, 18830877
MAR02200: Lanosterol, NADPH:Oxygen Oxidoreductase (14-Methyl Cleaving) | 2 H+ + 3 NADPH + 3 O2 + lanosterol → formate + 4 H2O + 3 NADP+ + 4,4-dimethyl-5alpha-cholesta-8,14,24-trien-3beta-ol | endoplasmic reticulum | 1.14.13.70 | CYP51A1 | 11969204, 7946524
MAR00101: C-14 Sterol Reductase | H+ + NADPH + 4,4-dimethyl-5alpha-cholesta-8,14,24-trien-3beta-ol → NADP+ + 14-demethyllanosterol | endoplasmic reticulum | 1.3.1.70 | TM7SF2 | 16784888
MAR00116: C-4 Sterol Methyl Oxidase (4, 4-Dimethylzymosterol) | 3 H+ + 3 NADPH + 3 O2 + 14-demethyllanosterol → 4 H2O + 3 NADP+ + 4alpha-carboxy-4beta-methyl-5alpha-cholesta-8,24-dien-3beta-ol | endoplasmic reticulum | 4.2.1.17 | MSMO1 | -
MAR00113: C-3 Sterol Dehydrogenase (4-Methylzymosterol) | NADP+ + 4alpha-carboxy-4beta-methyl-5alpha-cholesta-8,24-dien-3beta-ol → CO2 + H+ + NADPH + 3-keto-4-methylzymosterol | endoplasmic reticulum | - | NSDHL | 10710235, 14506130
MAR00117: C-4 Methyl Sterol Oxidase | NADP+ + O2 + 3-keto-4-methylzymosterol → CO2 + H+ + NADPH + Zymosterol Intermediate 2 | endoplasmic reticulum | - | NSDHL | - Closed in the default model.
MAR00115: C-3 Sterol Keto Reductase (Zymosterol) | H+ + NADPH + Zymosterol Intermediate 2 → NADP+ + zymosterol | endoplasmic reticulum | 4.2.1.17 | HSD17B4 | 12829805 Closed in the default model.
MAR00443: 3-Beta-Hydroxysteroid-Delta (8), Delta (7)-Isomerase | zymosterol → 5alpha-cholesta-7,24-dien-3beta-ol | endoplasmic reticulum | 5.3.3.5 | EBP | 10391219
MAR01508: Lathosterol Oxidase | H+ + NADPH + O2 + 5alpha-cholesta-7,24-dien-3beta-ol → 2 H2O + NADP+ + 7-dehydrodesmosterol | endoplasmic reticulum | 1.3.3.2 | SC5D | 10344195
MAR00227: 7-Dehydrocholesterol Reductase | H+ + NADPH + 7-dehydrodesmosterol → NADP+ + desmosterol | endoplasmic reticulum | 1.3.1.21 | DHCR7 | 9465114
MAR00222: 24-Dehydrocholesterol Reductase [Precursor] | FADH2 + desmosterol → cholesterol + FAD | endoplasmic reticulum | 2.3.1.42 | DHCR24 | 17984220, 19520779, 19520780 Closed in the default model.
MAR08218: Desmosterol Reductase | H+ + NADPH + desmosterol → cholesterol + NADP+ | endoplasmic reticulum | - | DHCR24 | 17015489, 18216769, 6833883, 11229876
MAR02337: Delta24-Sterol Reductase | H+ + NADPH + zymosterol ⇌ NADP+ + cholestenol | endoplasmic reticulum | 1.3.1.72 | DHCR24 | 12162789, 9291139, 9638657
MAR00445: 3-Beta-Hydroxysteroid-Delta (8), Delta (7)-Isomerase | cholestenol → lathosterol | endoplasmic reticulum | 5.3.3.5 | EBP | 10391219
MAR01510: Lathosterol Oxidase | H+ + NADPH + O2 + lathosterol → 2 H2O + NADP+ + provitamin D3 | endoplasmic reticulum | 1.3.3.2 | SC5D or CYP7A1 | 10344195
MAR00228: 7-Dehydrocholesterol Reductase | H+ + NADPH + provitamin D3 → cholesterol + NADP+ | endoplasmic reticulum | 1.3.1.21 | DHCR7 | 15670717
MAR02206: Lanosterol D24-Reductase | NADP+ + lathosterol → H+ + NADPH + 5alpha-cholesta-7,24-dien-3beta-ol | endoplasmic reticulum | 1.3.1.72 | DHCR24 | 7946524 Closed in the default model.
MAR02339: 5Alpha-Cholest-7-En-3Beta-Ol Delta7-Delta8-Isomerase | lathosterol ⇌ cholestenol | endoplasmic reticulum | 5.3.3.5 | EBP | 12133002, 4475632, 5810070
MAR00118: C-4 Methyl Sterol Oxidase | NAD+ + O2 + 3-keto-4-methylzymosterol → CO2 + H+ + NADH + Zymosterol Intermediate 2 | endoplasmic reticulum | - | MSMO1 or NSDHL | - Closed in the default model.
MAR02301: Hydroxysteroid (17-Beta) Dehydrogenase 7 | 3 H+ + NADP+ + 3-keto-4-methylzymosterol ⇌ NADPH + 4alpha-methylzymosterol | endoplasmic reticulum | 1.1.1.270 | HSD17B7 | 10544267, 12732193, 12829805
MAR02302: Biosynthesis of Steroids Enzyme Catalyzed | 2 H2O + 4alpha-methylzymosterol → CO2 + 6 H+ + zymosterol | endoplasmic reticulum | - | - | 11108725
MAR00114: C-3 Sterol Dehydrogenase (4-Methylzymosterol) | NAD+ + 4alpha-carboxy-4beta-methyl-5alpha-cholesta-8,24-dien-3beta-ol → CO2 + H+ + NADH + 3-keto-4-methylzymosterol | endoplasmic reticulum | - | NSDHL | 12829805 Closed in the default model.
MAR02199: 4, 4-Dimethyl-5A-Cholesta-8, 24-Dien-3B-Ol:NADP+ D14-Oxidoreductase | NADP+ + 14-demethyllanosterol ⇌ H+ + NADPH + 4,4-dimethyl-5alpha-cholesta-8,14,24-trien-3beta-ol | endoplasmic reticulum | 1.3.1.70 | TM7SF2 | 11969204, 7946524
MAR02300: Methylsterol Monooxygenase | H+ + NADPH + 2 O2 + 14-demethyllanosterol → 2 H2O + NADP+ + 4alpha-carboxy-4beta-methyl-5alpha-cholesta-8,24-dien-3beta-ol | endoplasmic reticulum | 1.14.13.72 | - | 14653780, 6299366, 7430141 Closed in the default model.
MAR02147: Presqualene Diphosphate:Farnesyl-Diphosphate Farnesyltransferase | H+ + NADPH + presqualene-PP ⇌ NADP+ + PPi + squalene | endoplasmic reticulum | 2.5.1.21 | FDFT1 | 10449533, 1527001, 7864626, 8509416
MAR02026: Farnesyl-Diphosphate:Farnesyl-Diphosphate Farnesyltransferase | 2 farnesyl-PP ⇌ PPi + presqualene-PP | endoplasmic reticulum | 2.5.1.21 | FDFT1 | 11108725, 1527001, 17180682, 7864626, 8509416
MAR03536: RE3180C | 3 24,25-dihydrolanosterol + CO2 ⇌ 2 H2O + 3 4,4-Dimethylcholesta-8(9),14-Dien-3Beta-Ol + 4 One Carbon Unit | cytosol | - | - | 11111101
MAR03420: Delta14-Sterol Reductase | H+ + NADPH + 4,4-Dimethylcholesta-8(9),14-Dien-3Beta-Ol ⇌ 4,4-dimethyl-5alpha-cholesta-8-en-3-beta-ol + NADP+ | cytosol | 1.3.1.70 | TM7SF2 | 11111101
MAR03598: RE3181C | CO2 + 3 lanosterol → 3 4,4-dimethyl-5alpha-cholesta-8,14,24-trien-3beta-ol + 2 H2O + 4 One Carbon Unit | cytosol | - | - | 11111101
MAR09942: Hydrolysis of 1-Gamma-Linolenoyl-Cholesterol, Cholesterol-Ester (18:3, Delta 6, 9, 12) | H2O + 1-Gamma-Linolenoyl-Cholesterol, Cholesterol-Ester (18:3, Delta 6, 9, 12) → cholesterol + gamma-linolenate + H+ | lysosome | 3.1.1.13 | LIPA or CEL | 377822 Closed in the default model.
MAR09943: Hydrolysis of 1-Linoleoyl-Cholesterol, Cholesterol-Ester (18:2, Delta 9, 12) | H2O + 1-Linoleoyl-Cholesterol, Cholesterol-Ester (18:2, Delta 9, 12) → cholesterol + H+ + linoleate | lysosome | 3.1.1.13 | LIPA or CEL | 377822 Closed in the default model.
MAR09944: Hydrolysis of 1-Vaccenoyl-Cholesterol, Cholesterol-Ester (18:1, Delta 11) | H2O + 1-Vaccenoyl-Cholesterol, Cholesterol-Ester (18:1, Delta 11) → cholesterol + cis-vaccenic acid + H+ | lysosome | 3.1.1.13 | LIPA or CEL | 377822 Closed in the default model.
MAR09945: Hydrolysis of 1-Timnodnoyl-Cholesterol, Cholesterol-Ester (20:5, Delta 5, 8, 11, 14, 17) | H2O + 1-Timnodnoyl-Cholesterol, Cholesterol-Ester (20:5, Delta 5,8,11,14,17) → cholesterol + EPA + H+ | lysosome | 3.1.1.13 | LIPA or CEL | 377822 Closed in the default model.
MAR09946: Hydrolysis of Cholesteryl Arachidonate, Cholesterol-Ester (20:4, Delta 5, 8, 11, 14) | H2O + Cholesteryl Arachidonate, Cholesterol-Ester (20:4, Delta 5,8,11,14) → arachidonate + cholesterol + H+ | lysosome | 3.1.1.13 | LIPA or CEL | 377822 Closed in the default model.
MAR09947: Hydrolysis of Cholesteryl Docosahexanoate, Cholesterol-Ester (22:6, Delta 4, 7, 10, 13, 16, 19) | H2O + Cholesteryl Docosahexanoate, Cholesterol-Ester (22:6, Delta 4,7,10,13,16,19) → cholesterol + DHA + H+ | lysosome | 3.1.1.13 | LIPA or CEL | 377822 Closed in the default model.
MAR11506: Formation of Mevalonate-Lactone | (R)-mevalonate + H+ → H2O + Mevalonate-Lactone | cytosol | - | - | 11522061 Closed in the default model.

Genes: HMGCS1, MVD, GGPS1, FDPS, CYP27A1, DHCR24, AACS, HMGCL, HMGCLL1, ACAT2, HMGCR, TM7SF2, NSDHL, HSD17B4, MSMO1, DHCR7, EBP, IDI1, IDI2, CYP4F8, LSS, SC5D, CYP7A1, MVK, PMVK, SQLE, FDFT1, CYP51A1, HSD17B7, LIPA, CEL